One subsystem of Eggerthella_lenta_DSM15644 (turnbaughlab/2022_Elenta_metabolicReconstructions), a genome-scale metabolic model of Eggerthella lenta: 6 reactions and 11 genes.

1. Lysine biosynthesis AAA pathway 2/AcetylCoA to Lysine
   N2-Acetyl-L-aminoadipyl-delta-phosphate + NADPH => N2-Acetyl-L-aminoadipate semialdehyde + NADP+ + phosphate  (cytosol)
   Genes: Eggerthella_lenta_DSM15644.CDS.2850 or Eggerthella_lenta_DSM15644.CDS.2850_CDS

2. N2-(D-1-carboxylethyl)-L-lysine:NADP+ oxidoreductase (L-lysine-forming)
   H2O + Lysopine + NADP+ <=> H+ + L-lysine + NADPH + pyruvate  (cytosol)
   Genes: Eggerthella_lenta_DSM15644.CDS.2757_CDS or Eggerthella_lenta_DSM15644.CDS.2757

3. Dihydrodipicolinate synthase
   L-Aspartate 4-semialdehyde + pyruvate => 2 H2O + H+ + 2,3-Dihydrodipicolinate  (cytosol)
   Genes: dapA

4. Dihydrodipicolinate reductase (NADPH), EC 1.3.1.26
   H+ + NADPH + 2,3-Dihydrodipicolinate => NADP+ + 2,3,4,5-Tetrahydrodipicolinate  (cytosol)
   Genes: WP_009306087.1 or dapB

5. L-2-Amino-6-oxopimelate conversion to 2,3,4,5-Tetrahydrodipicolinate (spontaneous)
   L-2-Amino-6-oxopimelate <=> H2O + H+ + 2,3,4,5-Tetrahydrodipicolinate  (cytosol)

6. diaminopimelate decarboxylase, EC 4.1.1.20
   meso-2,6-Diaminoheptanedioate + H+ => CO2 + L-lysine  (cytosol)
   Genes: Eggerthella_lenta_DSM15644.CDS.1681 or Eggerthella_lenta_DSM15644.CDS.1799_CDS or Eggerthella_lenta_DSM15644.CDS.1681_CDS or Eggerthella_lenta_DSM15644.CDS.1799

Subsystem: Lysine metabolism